Path2Models BMID000000141234: Glyoxylate and dicarboxylate metabolism
Organism: Thermoanaerobacter tengcongensis (strain DSM 15242 / JCM 11007 / NBRC 100824 / MB4)
19 reactions and 17 genes.
The model assigns no subsystems; reactions are grouped by the KEGG pathway of their KEGG reaction, so a group may be only a fragment of its pathway. Arrows are two-way because the pipeline did not curate directions.

1. isocitrate hydro-lyase (cis-aconitate-forming), EC 4.2.1.3
   H2O + cis-aconitate(3-) <-> isocitrate(3-)  (intracellular)
   Genes: TTE0473

2. citrate hydro-lyase (cis-aconitate-forming), EC 4.2.1.3, 4.2.1.4
   H2O + cis-aconitate(3-) <-> citrate  (intracellular)
   Genes: TTE0473

3. Acetyl-CoA:acetyl-CoA C-acetyltransferase, EC 2.3.1.16, 2.3.1.9
   CoA + acetoacetyl-CoA(4-) <-> 2 acetyl-CoA(4-)  (intracellular)
   Genes: TTE0549

4. L-Glutamate:ammonia ligase (ADP-forming), EC 6.3.1.2
   H(+) + L-glutamine zwitterion + ADP + phosphate <-> NH4(+) + ATP + L-glutamate  (intracellular)
   Genes: TTE0821

5. glycine synthase, EC 1.4.4.2, 1.8.1.4, 2.1.2.10
   glycine + (6S)-5,6,7,8-tetrahydrofolate + NAD(+) <-> NADH(2-) + CO(2) + NH4(+) + (6R)-5,10-methylenetetrahydrofolate  (intracellular)
   Genes: TTE0089 or TTE0295 or TTE0296 or MetaCyc_GJEB_539_MONOMER

6. Formate:NAD+ oxidoreductase, EC 1.2.1.2
   formate + NAD(+) <-> NADH(2-) + CO(2)  (intracellular)

7. Glycolate:NAD+ oxidoreductase, EC 1.1.1.26, 1.1.1.29, 1.1.1.79
   H(+) + NADH(2-) + glyoxylate <-> glycolate + NAD(+)  (intracellular)
   Genes: TTE1946 or TTE0224

8. Glycolate:oxygen 2-oxidoreductase, EC 1.1.3.-, 1.1.3.15
   hydrogen peroxide + glyoxylate <-> glycolate + dioxygen  (intracellular)
   Genes: TTE0224 or TTE1946

9. glycolate:NADP+ oxidoreductase, EC 1.1.1.26, 1.1.1.79
   H(+) + NADPH + glyoxylate <-> glycolate + NADP(+)  (intracellular)
   Genes: TTE0224 or TTE1946

10. glycolate:acceptor 2-oxidoreductase, EC 1.1.99.14
   AH2 + glyoxylate <-> glycolate + an oxidized electron acceptor  (intracellular)
   Genes: TTE0224 or TTE1946

11. D-Glycerate:NADP+ 2-oxidoreductase, EC 1.1.1.79, 1.1.1.81, 1.1.1.92
   H(+) + 3-hydroxypyruvate + NADPH <-> D-glycerate + NADP(+)  (intracellular)
   Genes: TTE1946

12. ATP:(R)-glycerate 3-phosphotransferase, EC 2.7.1.31
   H(+) + 3-phospho-D-glycerate + ADP <-> D-glycerate + ATP  (intracellular)
   Genes: TTE2616

13. D-Glycerate:NAD+ 2-oxidoreductase, EC 1.1.1.26, 1.1.1.29, 1.1.1.79, 1.1.1.81
   H(+) + NADH(2-) + 3-hydroxypyruvate <-> D-glycerate + NAD(+)  (intracellular)
   Genes: TTE1946

14. 5,10-Methylenetetrahydrofolate:glycine hydroxymethyltransferase, EC 2.1.2.1
   (6R)-5,10-methylenetetrahydrofolate + H2O + glycine <-> L-serine + (6S)-5,6,7,8-tetrahydrofolate  (intracellular)
   Genes: TTE2130 or TTE0296

15. L-Serine:glyoxylate aminotransferase, EC 2.6.1.45
   L-serine + glyoxylate <-> glycine + 3-hydroxypyruvate  (intracellular)
   Genes: TTE2130

16. 10-Formyltetrahydrofolate amidohydrolase, EC 3.5.1.10
   H2O + 10-formyltetrahydrofolate(2-) <-> H(+) + formate + (6S)-5,6,7,8-tetrahydrofolate  (intracellular)

17. N-Formyl-L-kynurenine amidohydrolase, EC 3.5.1.9
   H(+) + L-kynurenine zwitterion + formate <-> N-formyl-L-kynurenine zwitterion + H2O  (intracellular)
   Genes: TTE1006

18. (R)-Methylmalonyl-CoA CoA-carbonylmutase, EC 5.4.99.2
   succinyl-CoA(5-) <-> (R)-methylmalonyl-CoA(5-)  (intracellular)
   Genes: TTE1217 or TTE1218 or TTE2388 or TTE2389

19. (3R)-3-Hydroxybutanoyl-CoA hydro-lyase, EC 1.1.1.36, 4.2.1.55
   H2O + crotonoyl-CoA(4-) <-> (R)-3-hydroxybutanoyl-CoA(4-)  (intracellular)
   Genes: TTE0544

Genes: TTE0473, TTE0549, TTE0821, TTE2616, TTE2130, TTE0296, TTE1217, TTE1218, TTE2388, TTE2389, TTE1006, TTE0224, TTE1946, TTE0544, TTE0089, TTE0295, MetaCyc_GJEB_539_MONOMER